Model_iCZ946 (Fabian11lrg/CobraPy-Model-Photosynthesis): Selenoamino acid metabolism
Organism: an organism or community that the file does not name
18 reactions and 18 genes.

reaction | equation | compartment | EC | gene rule | PMID
O3-Acetyl-L-serine acetate-lyase (adding hydrogen sulfide), chloroplast | O-Acetyl-L-serine + Selenide <-> Acetate + 2 H+ + Selenocysteine | chloroplast | 2.5.1.47 | augustus_masked_Scaffold_13-abinit-gene-0.17 or maker_Scaffold_1404-augustus-gene-0.24 or maker_Scaffold_338-augustus-gene-0.67 or maker_Scaffold_86-augustus-gene-0.117 | -
O-Acetylhomoserine succinate-lyase (adding cysteine), chloroplast | O-Acetyl-L-homoserine + Selenocysteine -> Acetate + Selenocystathionine | chloroplast | 2.5.1.48 | maker_Scaffold_1860-snap-gene-0.39 | -
Selenocystathionine L-homocysteine-lyase (deaminating), chloroplast | H2O + Selenocystathionine -> H+ + Ammonium + Pyruvate + Selenohomocysteine | chloroplast | 4.4.1.8 | maker_Scaffold_875-augustus-gene-0.232 | -
O-Phosphorylhomoserine succinate-lyase (adding cysteine), chloroplast | H+ + O-Phospho-L-homoserine + Selenocysteine -> Phosphate + Selenocystathionine | chloroplast | 2.5.1.48 | maker_Scaffold_1860-snap-gene-0.39 | -
O-Succinyl-L-homoserine succinate-lyase (adding cysteine), chloroplast | Selenocysteine + O-Succinyl-L-homoserine -> Selenocystathionine + Succinate | chloroplast | 2.5.1.48 | maker_Scaffold_1860-snap-gene-0.39 | -
Se-Adenosylselenohomocysteine hydrolase | H2O + Se-Adenosylselenohomocysteine <-> Adenosine + H+ + Selenohomocysteine | cytoplasm | 3.3.1.1 | maker_Scaffold_1239-augustus-gene-0.42 | -
Selenite:ferredoxin oxidoreductase, cytosol | 6 Reduced ferredoxin + 6 H+ + Selenite -> 6 Oxidized ferredoxin + 3 H2O + Selenide | cytoplasm | 1.8.7.1 | (maker_Scaffold_261-augustus-gene-0.39 and augustus_masked_Scaffold_10-abinit-gene-0.1) or (maker_Scaffold_261-augustus-gene-0.39 and maker_Scaffold_1065-augustus-gene-0.34) | -
O3-Acetyl-L-serine acetate-lyase (adding hydrogen sulfide), cytosol | O-Acetyl-L-serine + Selenide <-> Acetate + 2 H+ + Selenocysteine | cytoplasm | 2.5.1.47 | maker_Scaffold_732-augustus-gene-0.46 or augustus_masked_Scaffold_13-abinit-gene-0.17 or maker_Scaffold_1404-augustus-gene-0.24 or maker_Scaffold_338-augustus-gene-0.67 or maker_Scaffold_86-augustus-gene-0.117 | -
O-Acetylhomoserine succinate-lyase (adding cysteine), cytosol | O-Acetyl-L-homoserine + Selenocysteine -> Acetate + Selenocystathionine | cytoplasm | 2.5.1.48 | maker_Scaffold_1860-snap-gene-0.39 | -
Selenocystathionine L-homocysteine-lyase (deaminating), cytosol | H2O + Selenocystathionine -> H+ + Ammonium + Pyruvate + Selenohomocysteine | cytoplasm | 4.4.1.8 | maker_Scaffold_875-augustus-gene-0.232 | -
O-Phosphorylhomoserine succinate-lyase (adding cysteine), cytosol | H+ + O-Phospho-L-homoserine + Selenocysteine -> Phosphate + Selenocystathionine | cytoplasm | 2.5.1.48 | maker_Scaffold_1860-snap-gene-0.39 | -
Selenocysteine reductase | H+ + Pyridoxine phosphate + Selenocysteine -> L-Alanine + Pyridoxal phosphate + Selenide | cytoplasm | 4.4.1.16 | maker_Scaffold_116-augustus-gene-0.86 | -
O-Succinyl-L-homoserine succinate-lyase (adding cysteine), cytosol | Selenocysteine + O-Succinyl-L-homoserine -> Selenocystathionine + Succinate | cytoplasm | 2.5.1.48 | maker_Scaffold_1860-snap-gene-0.39 | -
Selenite:ferredoxin oxidoreductase, mitochondria | 6 Reduced ferredoxin + 6 H+ + Selenite -> 6 Oxidized ferredoxin + 3 H2O + Selenide | mitochondrion | 1.8.7.1 | maker_Scaffold_261-augustus-gene-0.39 and augustus_masked_Scaffold_47-abinit-gene-0.6 | -
O3-Acetyl-L-serine acetate-lyase (adding hydrogen sulfide), mitochondria | O-Acetyl-L-serine + Selenide <-> Acetate + 2 H+ + Selenocysteine | mitochondrion | 2.5.1.47 | augustus_masked_Scaffold_13-abinit-gene-0.17 or maker_Scaffold_1404-augustus-gene-0.24 or maker_Scaffold_338-augustus-gene-0.67 or maker_Scaffold_86-augustus-gene-0.117 | -
selenide, water dikinase | ATP + H2O + Selenide -> AMP + 2 H+ + Phosphate + Selenophosphate | mitochondrion | 2.7.9.3 | snap_masked_Scaffold_1272-abinit-gene-0.3 or maker_Scaffold_1272-snap-gene-0.4 | -
Selenocysteine synthase | Selenophosphate + L-Seryl-tRNA(Sec) -> Phosphate + L-Selenocysteinyl-tRNA(Sec) | mitochondrion | 2.9.1.1 | maker_Scaffold_393-snap-gene-0.68 | -
selenocysteine---tRNA ligase | ATP + L-Serine + tRNA(Sec) -> AMP + H+ + Diphosphate + L-Seryl-tRNA(Sec) | mitochondrion | 6.1.1.11 | maker_Scaffold_792-snap-gene-0.34 or maker_Scaffold_238-augustus-gene-0.41 | -

Genes: maker_Scaffold_1860-snap-gene-0.39, maker_Scaffold_732-augustus-gene-0.46, augustus_masked_Scaffold_13-abinit-gene-0.17, maker_Scaffold_1404-augustus-gene-0.24, maker_Scaffold_338-augustus-gene-0.67, maker_Scaffold_86-augustus-gene-0.117, maker_Scaffold_1239-augustus-gene-0.42, maker_Scaffold_116-augustus-gene-0.86, maker_Scaffold_875-augustus-gene-0.232, maker_Scaffold_261-augustus-gene-0.39, augustus_masked_Scaffold_10-abinit-gene-0.1, maker_Scaffold_1065-augustus-gene-0.34, augustus_masked_Scaffold_47-abinit-gene-0.6, maker_Scaffold_792-snap-gene-0.34, maker_Scaffold_238-augustus-gene-0.41, maker_Scaffold_393-snap-gene-0.68, snap_masked_Scaffold_1272-abinit-gene-0.3, maker_Scaffold_1272-snap-gene-0.4